succinate fermentation to butanoate in Megasphaera elsdenii
Subsystem of Generated by homology with MetaCyc database (JunGeng/Microbiota-D3), a genome-scale metabolic model of Megasphaera elsdenii. It holds 3 reactions and 8 genes.

reaction | equation | compartment | EC | gene rule | PMID
4-hydroxybutyrate dehydrogenase;succinate semialdehyde reductase | NADH + H+ + succinate semialdehyde -> 4-hydroxybutanoate + NAD+ | system | 1.1.1.61 | WP_054335973.1 | -
butyryl-CoA dehydrogenase;butanoyl-CoA dehydrogenase | butanoyl-CoA + ETF-Oxidized + H+ <-> crotonyl-CoA + ETF-Reduced | system | 1.3.8.1 | WP_014015428.1 or WP_014015710.1 or WP_014016137.1 or WP_014017064.1 or WP_022497660.1 | 13130521, 13319294, 13130522, 7601336
acetate CoA-transferase | acetate + butanoyl-CoA <-> acetyl-CoA + butanoate | system | 2.8.3.1, 2.8.3.8 | WP_022496912.1 or WP_054336016.1 | -